Pathway: Phenylalanine metabolism - Sulfobacillus acidophilus DSM 10332
KEGG pathway sap00360
Organism: Sulfobacillus acidophilus DSM 10332 (Prokaryotes > Bacteria > Clostridia > Sulfobacillus)
Derived from the reference map by orthology, which does not show that the pathway is active here.
Class: Metabolism > Amino acid metabolism

## Trans-cinnamate degradation, trans-cinnamate => acetyl-CoA (module M00545, partly present)
1. trans-Cinnamate => cis-3-(3-Carboxyethenyl)-3,5-cyclohexadiene-1,2-diol. trans-Cinnamate + Oxygen + NADH + H+ <=> cis-3-(3-Carboxyethenyl)-3,5-cyclohexadiene-1,2-diol + NAD+ (R06783, EC 1.14.12.19). Catalysed by 3-phenylpropionate/trans-cinnamate dioxygenase ferredoxin reductase component: Sulac_1793; 3-phenylpropionate/trans-cinnamate dioxygenase ferredoxin component: Sulac_1589.
2. cis-3-(3-Carboxyethenyl)-3,5-cyclohexadiene-1,2-diol => trans-2,3-Dihydroxycinnamate. Reaction R06785. No gene is listed for this step.
3. From the substrate of step 1: trans-Cinnamate => trans-3-Hydroxycinnamate. Reaction R06781. No gene is listed for this step.
4. trans-3-Hydroxycinnamate => trans-2,3-Dihydroxycinnamate. trans-3-Hydroxycinnamate + Oxygen + NADH + H+ <=> trans-2,3-Dihydroxycinnamate + H2O + NAD+ (R06787, EC 1.14.13.127). Catalysed by 3-(3-hydroxy-phenyl)propionate hydroxylase: Sulac_0869.
5. trans-2,3-Dihydroxycinnamate => 2-Hydroxy-6-ketononatrienedioate. Reaction R06788. No gene is listed for this step.
6. 2-Hydroxy-6-ketononatrienedioate => 2-Hydroxy-2,4-pentadienoate. 2-Hydroxy-6-ketononatrienedioate + H2O <=> 2-Hydroxy-2,4-pentadienoate + Fumarate (R06789, EC 3.7.1.14). Catalysed by 2-hydroxy-6-oxonona-2,4-dienedioate hydrolase: Sulac_2699.
7. 2-Hydroxy-2,4-pentadienoate => 4-Hydroxy-2-oxopentanoate. 2-Hydroxy-2,4-pentadienoate + H2O <=> 4-Hydroxy-2-oxopentanoate (R02601, EC 4.2.1.80). Catalysed by 2-keto-4-pentenoate hydratase: Sulac_2999.
8. 4-Hydroxy-2-oxopentanoate => Acetaldehyde. Acetaldehyde + Pyruvate <=> 4-Hydroxy-2-oxopentanoate (R00750, EC 4.1.3.39). Catalysed by 4-hydroxy 2-oxovalerate aldolase: Sulac_2997.
9. Acetaldehyde <=> Acetyl-CoA. Acetaldehyde + CoA + NAD+ <=> Acetyl-CoA + NADH + H+ (R00228, EC 1.2.1.10). Catalysed by acetaldehyde dehydrogenase: Sulac_2998.

## Phenylacetate degradation, phenylaxetate => acetyl-CoA/succinyl-CoA (module M00878, partly present)
1. Phenylacetic acid => Phenylacetyl-CoA. ATP + Phenylacetic acid + CoA <=> AMP + Diphosphate + Phenylacetyl-CoA (R02539, EC 6.2.1.30). Catalysed by phenylacetate-CoA ligase: Sulac_1634.
2. Phenylacetyl-CoA => 2-(1,2-Epoxy-1,2-dihydrophenyl)acetyl-CoA. Phenylacetyl-CoA + Oxygen + NADPH + H+ <=> 2-(1,2-Epoxy-1,2-dihydrophenyl)acetyl-CoA + H2O + NADP+ (R09838, EC 1.14.13.149). Catalysed by ring-1,2-phenylacetyl-CoA epoxidase subunit PaaA: Sulac_1629, Sulac_2558, Sulac_3164; ring-1,2-phenylacetyl-CoA epoxidase subunit PaaC: Sulac_1631, Sulac_2557, Sulac_3166; ring-1,2-phenylacetyl-CoA epoxidase subunit PaaD: Sulac_1632, Sulac_2556.
3. 2-(1,2-Epoxy-1,2-dihydrophenyl)acetyl-CoA <=> 2-Oxepin-2(3H)-ylideneacetyl-CoA (R09837, EC 5.3.3.18). Catalysed by 2-(1,2-epoxy-1,2-dihydrophenyl)acetyl-CoA isomerase: Sulac_3496.
4. 2-Oxepin-2(3H)-ylideneacetyl-CoA => 3-Oxo-5,6-dehydrosuberyl-CoA semialdehyde. Reaction R09836. No gene is listed for this step.
5. 3-Oxo-5,6-dehydrosuberyl-CoA semialdehyde => 3-Oxo-5,6-dehydrosuberyl-CoA. Reaction R09820. No gene is listed for this step.
6. 3-Oxo-5,6-dehydrosuberyl-CoA => 5-Carboxy-2-pentenoyl-CoA. 3-Oxo-5,6-dehydrosuberyl-CoA + CoA <=> 5-Carboxy-2-pentenoyl-CoA + Acetyl-CoA (R09839, EC 2.3.1.223). Catalysed by 2-(1,2-epoxy-1,2-dihydrophenyl)acetyl-CoA isomerase: Sulac_3496.
7. 5-Carboxy-2-pentenoyl-CoA => (3S)-3-Hydroxyadipyl-CoA. 5-Carboxy-2-pentenoyl-CoA + H2O <=> (3S)-3-Hydroxyadipyl-CoA (R06942, EC 4.2.1.17). Catalysed by enoyl-CoA hydratase: Sulac_2952.
8. (3S)-3-Hydroxyadipyl-CoA => 3-Oxoadipyl-CoA. (3S)-3-Hydroxyadipyl-CoA + NAD+ <=> 3-Oxoadipyl-CoA + NADH + H+ (R06941, EC 1.1.1.157). Catalysed by 3-hydroxybutyryl-CoA dehydrogenase: Sulac_0130, Sulac_1366, Sulac_2687, Sulac_3494, Sulac_3495.
9. 3-Oxoadipyl-CoA => Succinyl-CoA. Reaction R00829. No gene is listed for this step.

## Further reactions
2-Hydroxy-6-oxonona-2,4-diene-1,9-dioate => Succinate + 2-Hydroxy-2,4-pentadienoate. 2-Hydroxy-2,4-pentadienoate + Succinate <=> 2-Hydroxy-6-oxonona-2,4-diene-1,9-dioate + H2O (R02603, EC 3.7.1.14). Catalysed by 2-hydroxy-6-oxonona-2,4-dienedioate hydrolase: Sulac_2699.
3-(3-Hydroxyphenyl)propanoic acid => 3-(2,3-Dihydroxyphenyl)propanoate. 3-(3-Hydroxyphenyl)propanoic acid + Oxygen + NADH + H+ <=> 3-(2,3-Dihydroxyphenyl)propanoate + H2O + NAD+ (R06786, EC 1.14.13.127). Catalysed by 3-(3-hydroxy-phenyl)propionate hydroxylase: Sulac_0869.
Phenylpropanoate => cis-3-(Carboxy-ethyl)-3,5-cyclo-hexadiene-1,2-diol. Phenylpropanoate + Oxygen + NADH + H+ <=> cis-3-(Carboxy-ethyl)-3,5-cyclo-hexadiene-1,2-diol + NAD+ (R06782, EC 1.14.12.19). Catalysed by 3-phenylpropionate/trans-cinnamate dioxygenase ferredoxin reductase component: Sulac_1793; 3-phenylpropionate/trans-cinnamate dioxygenase ferredoxin component: Sulac_1589.
Phenylacetyl-CoA => Phenylacetic acid. Phenylacetyl-CoA + H2O <=> Phenylacetic acid + CoA (R09840, EC 3.1.2.-). Catalysed by acyl-CoA thioesterase: Sulac_0993.
Phenylpyruvate <=> L-Phenylalanine. L-Phenylalanine + 2-Oxoglutarate <=> Phenylpyruvate + L-Glutamate (R00694, EC 2.6.1.1, 2.6.1.9). Catalysed by aspartate aminotransferase: Sulac_1483; histidinol-phosphate aminotransferase: Sulac_2729.
D-Phenylalanine <=> Phenylpyruvate. D-Phenylalanine + 2-Oxoglutarate <=> Phenylpyruvate + D-Glutamate (R01582, EC 2.6.1.21). Catalysed by D-alanine transaminase: Sulac_1477.
2-Phenylacetamide => Phenylacetic acid. 2-Phenylacetamide + H2O <=> Phenylacetic acid + Ammonia (R02540, EC 3.5.1.4). Catalysed by amidase: Sulac_1420, Sulac_2197, Sulac_2307.

## Other genes on the map
Sulac_1630: phenylacetic acid degradation
Sulac_3165: phenylacetic acid degradation
